A KEGG organism pathway
Organism: Pleomorphomonas sp. SM30 (Prokaryotes > Bacteria > Alphaproteobacteria > Pleomorphomonas) (part 3 of 9)
Derived from the reference map by orthology, which does not show that the pathway is active here.

Reaction sequence 32
(3) dTDP-4-oxo-6-deoxy-D-glucose <=> dTDP-4-dehydro-beta-L-rhamnose (R06514, EC 5.1.3.13). Catalysed by dTDP-4-dehydrorhamnose 3,5-epimerase: rfbC (OHA_1_01734).
(4) dTDP-4-dehydro-beta-L-rhamnose <=> dTDP-L-rhamnose. dTDP-L-rhamnose + NADP+ <=> dTDP-4-dehydro-beta-L-rhamnose + NADPH + H+ (R02777, EC 1.1.1.133). Catalysed by dTDP-4-dehydrorhamnose reductase: rmlD (OHA_1_01736).

Reaction sequence 33 (genes listed for only part of it)
(1) D-Glucose 1-phosphate <=> UDP-glucose. UTP + D-Glucose 1-phosphate <=> Diphosphate + UDP-glucose (R00289, EC 2.7.7.9). Catalysed by UTP--glucose-1-phosphate uridylyltransferase: gtaB (OHA_1_03508).
(2) UDP-glucose <=> Amylose. Reaction R00292. No gene is listed for this step.
(3) From the substrate of step 1: D-Glucose 1-phosphate <=> ADP-glucose. ATP + D-Glucose 1-phosphate <=> Diphosphate + ADP-glucose (R00948, EC 2.7.7.27). Catalysed by glucose-1-phosphate adenylyltransferase: glgC (OHA_1_00898).
(4) ADP-glucose <=> Amylose. ADP-glucose + Amylose <=> ADP + Amylose (R02421, EC 2.4.1.21). Catalysed by starch synthase: glgA1 (OHA_1_00901).
(5) Amylose <=> Starch (R02110, EC 2.4.1.18). Catalysed by 1,4-alpha-glucan branching enzyme: glgB (OHA_1_02307).

Reaction sequence 34
(1) Octanoyl-[acp] <=> [Lipoyl-carrier protein E2]-N6-octanoyl-L-lysine. Octanoyl-[acp] + Lipoyl-carrier protein E2 <=> [Lipoyl-carrier protein E2]-N6-octanoyl-L-lysine + Acyl-carrier protein (R12427, EC 2.3.1.181). Catalysed by lipoyl(octanoyl) transferase: lipB (OHA_1_00488).
(2) [Lipoyl-carrier protein E2]-N6-octanoyl-L-lysine <=> Enzyme N6-(dihydrolipoyl)lysine. [Lipoyl-carrier protein E2]-N6-octanoyl-L-lysine + [Fe-S] cluster scaffold protein carrying a [4Fe-4S]2+ cluster + 2 S-Adenosyl-L-methionine + 2 Reduced [2Fe-2S] ferredoxin + 8 H+ <=> Enzyme N6-(dihydrolipoyl)lysine + [Fe-S] cluster scaffold protein + 2 Hydrogen sulfide + 4 Fe2+ + 2 L-Methionine + 2 5'-Deoxyadenosine + 2 Oxidized [2Fe-2S] ferredoxin (R12423, EC 2.8.1.8). Catalysed by lipoyl synthase: lipA (OHA_1_00763).
(3) From the substrate of step 1: Octanoyl-[acp] <=> [Glycine cleavage system H]-N6-octanoyl-L-lysine. Octanoyl-[acp] + Glycine cleavage system H <=> [Glycine cleavage system H]-N6-octanoyl-L-lysine + Acyl-carrier protein (R12428, EC 2.3.1.181). Catalysed by lipoyl(octanoyl) transferase: lipB.
(4) [Glycine cleavage system H]-N6-octanoyl-L-lysine <=> Dihydrolipoylprotein. [Glycine cleavage system H]-N6-octanoyl-L-lysine + [Fe-S] cluster scaffold protein carrying a [4Fe-4S]2+ cluster + 2 S-Adenosyl-L-methionine + 2 Reduced [2Fe-2S] ferredoxin + 8 H+ <=> Dihydrolipoylprotein + [Fe-S] cluster scaffold protein + 2 Hydrogen sulfide + 4 Fe2+ + 2 L-Methionine + 2 5'-Deoxyadenosine + 2 Oxidized [2Fe-2S] ferredoxin (R12424, EC 2.8.1.8). Catalysed by lipoyl synthase: lipA.

Reaction sequence 35
(1) GMP <=> Guanosine. GMP + H2O <=> Guanosine + Orthophosphate (R01227, EC 3.1.3.5). Catalysed by 5'/3'-nucleotidase: surE_1, surE_2; 5'-nucleotidase / UDP-sugar diphosphatase: yfkN.
(2) Guanosine <=> Guanine. Guanosine + Orthophosphate <=> Guanine + alpha-D-Ribose 1-phosphate (R02147, EC 2.4.2.1). Catalysed by purine-nucleoside phosphorylase: punA; purine-nucleoside/S-methyl-5'-thioadenosine phosphorylase / adenosine deaminase: yfiH.
(3) Guanine <=> Xanthine. Guanine + H2O <=> Xanthine + Ammonia (R01676, EC 3.5.4.3). Catalysed by guanine deaminase: guaD_2 (OHA_1_01720).
(4) Xanthine <=> Urate. Reaction R02103 (hcrC, xdhA), as in step 7 of reaction sequence 17.

Reaction sequence 36
(1) 3-Phospho-D-glycerate <=> 3-Phosphonooxypyruvate. 3-Phospho-D-glycerate + NAD+ <=> 3-Phosphonooxypyruvate + NADH + H+ (R01513, EC 1.1.1.95). Catalysed by D-3-phosphoglycerate dehydrogenase / 2-oxoglutarate reductase: hprA (OHA_1_03722).
(2) 3-Phosphonooxypyruvate <=> O-Phospho-L-serine. O-Phospho-L-serine + 2-Oxoglutarate <=> 3-Phosphonooxypyruvate + L-Glutamate (R04173, EC 2.6.1.52). Catalysed by phosphoserine aminotransferase: serC (OHA_1_03720).
(3) O-Phospho-L-serine <=> L-Serine. O-Phospho-L-serine + H2O <=> L-Serine + Orthophosphate (R00582, EC 3.1.3.3). Catalysed by phosphoserine phosphatase: serB (OHA_1_04210).

Reaction sequence 37
(1) L-Glutamate <=> L-Glutamyl 5-phosphate. ATP + L-Glutamate <=> ADP + L-Glutamyl 5-phosphate (R00239, EC 2.7.2.11). Catalysed by glutamate 5-kinase: proB (OHA_1_03110).
(2) L-Glutamyl 5-phosphate <=> L-Glutamate 5-semialdehyde. L-Glutamate 5-semialdehyde + Orthophosphate + NADP+ <=> L-Glutamyl 5-phosphate + NADPH + H+ (R03313, EC 1.2.1.41). Catalysed by glutamate-5-semialdehyde dehydrogenase: proA_1 (OHA_1_03109).
(3) L-Glutamate 5-semialdehyde <=> (S)-1-Pyrroline-5-carboxylate. L-Glutamate 5-semialdehyde <=> (S)-1-Pyrroline-5-carboxylate + H2O (R03314). Non-enzymatic.
(4) (S)-1-Pyrroline-5-carboxylate <=> L-Proline. L-Proline + NADP+ <=> (S)-1-Pyrroline-5-carboxylate + NADPH + H+ (R01251, EC 1.5.1.2). Catalysed by pyrroline-5-carboxylate reductase: proC (OHA_1_02211).

Reaction sequence 38
(1) Propanoyl-CoA <=> (S)-Methylmalonyl-CoA. ATP + Propanoyl-CoA + HCO3- <=> ADP + Orthophosphate + (S)-Methylmalonyl-CoA (R01859, EC 6.4.1.3). Catalysed by propionyl-CoA carboxylase alpha subunit: pccA (OHA_1_01241); propionyl-CoA carboxylase beta subunit: pccB (OHA_1_01164).
(2) (S)-Methylmalonyl-CoA <=> (R)-Methylmalonyl-CoA. (R)-Methylmalonyl-CoA <=> (S)-Methylmalonyl-CoA (R02765, EC 5.1.99.1). Catalysed by methylmalonyl-CoA/ethylmalonyl-CoA epimerase: gloA (OHA_1_00318).
(3) (R)-Methylmalonyl-CoA <=> Succinyl-CoA (R00833, EC 5.4.99.2). Catalysed by methylmalonyl-CoA mutase: mcmA (OHA_1_01688), mcmB (OHA_1_01689).

Reaction sequence 39
(1) Choline <=> Betaine aldehyde. Choline + Acceptor <=> Betaine aldehyde + Reduced acceptor (R01025, EC 1.1.99.1). Catalysed by choline dehydrogenase: betA (OHA_1_02274).
(2) Betaine aldehyde <=> Betaine. Betaine aldehyde + NAD+ + H2O <=> Betaine + NADH + 2 H+ (R02565, EC 1.2.1.8). Catalysed by betaine-aldehyde dehydrogenase: betB (OHA_1_02269). Alternatively: Betaine aldehyde + NADP+ + H2O <=> Betaine + NADPH + 2 H+ (R02566, EC 1.2.1.8). Catalysed by betaine-aldehyde dehydrogenase: betB.

Reaction sequence 40
(1) Nitrate <=> Nitrite. Nitrite + Acceptor + H2O <=> Nitrate + Reduced acceptor (R00798, EC 1.7.99.-). Catalysed by assimilatory nitrate reductase catalytic subunit: bisC (OHA_1_02053).
(2) Nitrite <=> Ammonia. Ammonia + 3 NAD+ + 2 H2O <=> Nitrite + 3 NADH + 3 H+ (R00787, EC 1.7.1.4). Catalysed by nitrite reductase [NAD(P)H] small subunit: nasE (OHA_1_02054); nitrite reductase [NAD(P)H] large subunit: nirB (OHA_1_02055). Alternatively: Ammonia + 3 NADP+ + 2 H2O <=> Nitrite + 3 NADPH + 3 H+ (R00789, EC 1.7.1.4). Catalysed by nitrite reductase [NAD(P)H] small subunit: nasE; nitrite reductase [NAD(P)H] large subunit: nirB.

Reaction sequence 41
(1) Pyruvate + Thiamin diphosphate => 2-(alpha-Hydroxyethyl)thiamine diphosphate. Pyruvate + Thiamin diphosphate <=> 2-(alpha-Hydroxyethyl)thiamine diphosphate + CO2 (R00014, EC 1.2.4.1, 2.2.1.6). Catalysed by pyruvate dehydrogenase E1 component subunit alpha: acoA (OHA_1_00755); pyruvate dehydrogenase E1 component subunit beta: acoB (OHA_1_00757); pyruvate dehydrogenase E1 component: aceE (OHA_1_03525); acetolactate synthase I/II/III large subunit: ilvG_1, alsS, ilvX, ilvG_2, ilvI, ilvG; acetolactate synthase I/III small subunit: ilvH.
(2) 2-(alpha-Hydroxyethyl)thiamine diphosphate + Enzyme N6-(lipoyl)lysine <=> [Dihydrolipoyllysine-residue acetyltransferase] S-acetyldihydrolipoyllysine + Thiamin diphosphate (R03270, EC 1.2.4.1). Catalysed by pyruvate dehydrogenase E1 component subunit alpha: acoA; pyruvate dehydrogenase E1 component subunit beta: acoB; pyruvate dehydrogenase E1 component: aceE.
(3) [Dihydrolipoyllysine-residue acetyltransferase] S-acetyldihydrolipoyllysine => Acetyl-CoA + Enzyme N6-(dihydrolipoyl)lysine. Acetyl-CoA + Enzyme N6-(dihydrolipoyl)lysine <=> CoA + [Dihydrolipoyllysine-residue acetyltransferase] S-acetyldihydrolipoyllysine (R02569, EC 2.3.1.12). Catalysed by pyruvate dehydrogenase E2 component (dihydrolipoyllysine-residue acetyltransferase): aceF (OHA_1_00758).
* Alternative to steps 1-3: Pyruvate <=> Acetyl-CoA. Pyruvate + CoA + NAD+ <=> Acetyl-CoA + CO2 + NADH + H+ (R00209, EC 1.2.1.104). Catalysed by pyruvate dehydrogenase E1 component subunit alpha: acoA; pyruvate dehydrogenase E1 component subunit beta: acoB; pyruvate dehydrogenase E1 component: aceE; dihydrolipoyl dehydrogenase: lpd, lpd3; pyruvate dehydrogenase E2 component (dihydrolipoyllysine-residue acetyltransferase): aceF. Alternatively: 2 Reduced ferredoxin + Acetyl-CoA + CO2 + 2 H+ <=> 2 Oxidized ferredoxin + Pyruvate + CoA (R01196, EC 1.2.7.1). Catalysed by pyruvate ferredoxin oxidoreductase alpha subunit: porA (OHA_1_03390); pyruvate ferredoxin oxidoreductase beta subunit: porB (OHA_1_03391); pyruvate ferredoxin oxidoreductase gamma subunit: padE (OHA_1_03389).
(4) Enzyme N6-(dihydrolipoyl)lysine <=> Enzyme N6-(lipoyl)lysine. Reaction R07618 (lpd, lpd3), as in step 6 of reaction sequence 2.

Reaction sequence 42
(1) Phosphatidylethanolamine <=> Phosphatidyl-N-methylethanolamine. S-Adenosyl-L-methionine + Phosphatidylethanolamine <=> S-Adenosyl-L-homocysteine + Phosphatidyl-N-methylethanolamine (R02056, EC 2.1.1.17). Catalysed by phosphatidylethanolamine/phosphatidyl-N-methylethanolamine N-methyltransferase: ycgJ_1 (OHA_1_02117), OHA_1_03615.
(2) Phosphatidyl-N-methylethanolamine <=> Phosphatidyl-N-dimethylethanolamine. S-Adenosyl-L-methionine + Phosphatidyl-N-methylethanolamine <=> S-Adenosyl-L-homocysteine + Phosphatidyl-N-dimethylethanolamine (R03424, EC 2.1.1.71). Catalysed by phosphatidylethanolamine/phosphatidyl-N-methylethanolamine N-methyltransferase: ycgJ_1, OHA_1_03615.
(3) Phosphatidyl-N-dimethylethanolamine <=> Phosphatidylcholine. S-Adenosyl-L-methionine + Phosphatidyl-N-dimethylethanolamine <=> S-Adenosyl-L-homocysteine + Phosphatidylcholine (R01320, EC 2.1.1.71). Catalysed by phosphatidylethanolamine/phosphatidyl-N-methylethanolamine N-methyltransferase: ycgJ_1, OHA_1_03615.

Reaction sequence 43
(1) Phosphatidate <=> CDP-diacylglycerol. CTP + Phosphatidate <=> Diphosphate + CDP-diacylglycerol (R01799, EC 2.7.7.41). Catalysed by phosphatidate cytidylyltransferase: cdsA_1 (OHA_1_00125), cdsA_2 (OHA_1_01009).
(2) CDP-diacylglycerol <=> Phosphatidylserine. CDP-diacylglycerol + L-Serine <=> CMP + Phosphatidylserine (R01800, EC 2.7.8.8). Catalysed by CDP-diacylglycerol---serine O-phosphatidyltransferase: OHA_1_00162.
(3) Phosphatidylserine <=> Phosphatidylethanolamine. Phosphatidylserine <=> Phosphatidylethanolamine + CO2 (R02055, EC 4.1.1.65). Catalysed by phosphatidylserine decarboxylase: OHA_1_00161.

Reaction sequence 44
(1) Carbamoyl phosphate + L-Ornithine <=> L-Citrulline. Carbamoyl phosphate + L-Ornithine <=> Orthophosphate + L-Citrulline (R01398, EC 2.1.3.3). Catalysed by ornithine carbamoyltransferase: argF (OHA_1_03336).
(2) L-Citrulline + L-Aspartate <=> N-(L-Arginino)succinate. ATP + L-Citrulline + L-Aspartate <=> AMP + Diphosphate + N-(L-Arginino)succinate (R01954, EC 6.3.4.5). Catalysed by argininosuccinate synthase: argG (OHA_1_02606).
(3) N-(L-Arginino)succinate <=> L-Arginine + Fumarate. N-(L-Arginino)succinate <=> Fumarate + L-Arginine (R01086, EC 4.3.2.1). Catalysed by argininosuccinate lyase: argH1 (OHA_1_02704).

Reaction sequence 45
(1) D-Fructose 6-phosphate <=> D-Mannose 6-phosphate. D-Mannose 6-phosphate <=> D-Fructose 6-phosphate (R00772, EC 5.3.1.8). Catalysed by mannose-1-phosphate guanylyltransferase / mannose-6-phosphate isomerase: manC1 (OHA_1_01731); mannose-6-phosphate isomerase: ce (OHA_1_00072).
(2) D-Mannose 6-phosphate <=> D-Mannose 1-phosphate (R01818, EC 5.4.2.8). Catalysed by phosphomannomutase / phosphoglucomutase: algC (OHA_1_01727).
(3) D-Mannose 1-phosphate <=> GDP-mannose. GTP + D-Mannose 1-phosphate <=> Diphosphate + GDP-mannose (R00885, EC 2.7.7.13). Catalysed by mannose-1-phosphate guanylyltransferase / mannose-6-phosphate isomerase: manC1.

Reaction sequence 46
(1) GDP-mannose <=> GDP-4-dehydro-6-deoxy-D-mannose. GDP-mannose <=> GDP-4-dehydro-6-deoxy-D-mannose + H2O (R00888, EC 4.2.1.47). Catalysed by GDPmannose 4,6-dehydratase: gmd (OHA_1_01732).
(2) GDP-4-dehydro-6-deoxy-D-mannose <=> GDP-6-deoxy-D-mannose. GDP-6-deoxy-D-mannose + NAD+ <=> GDP-4-dehydro-6-deoxy-D-mannose + NADH + H+ (R03397, EC 1.1.1.281). Catalysed by GDP-4-dehydro-6-deoxy-D-mannose reductase: rmd (OHA_1_01728). Alternatively: GDP-6-deoxy-D-mannose + NADP+ <=> GDP-4-dehydro-6-deoxy-D-mannose + NADPH + H+ (R03399, EC 1.1.1.281). Catalysed by GDP-4-dehydro-6-deoxy-D-mannose reductase: rmd.

Reaction sequence 47
(1) L-Serine <=> O-Acetyl-L-serine. L-Serine + Acetyl-CoA <=> O-Acetyl-L-serine + CoA (R00586, EC 2.3.1.30). Catalysed by serine O-acetyltransferase: cysE_1 (OHA_1_00075), cysE_2 (OHA_1_01554).
(2) O-Acetyl-L-serine + Hydrogen sulfide <=> L-Cysteine. O-Acetyl-L-serine + Hydrogen sulfide <=> L-Cysteine + Acetate (R00897, EC 2.5.1.47). Catalysed by cysteine synthase: cysK (OHA_1_00530), cysK1 (OHA_1_02992).

Reaction sequence 48
(1) L-Arginine <=> L-Ornithine. L-Arginine + H2O <=> L-Ornithine + Urea (R00551, EC 3.5.3.1). Catalysed by arginase: arcA_1 (OHA_1_00571).
(2) L-Ornithine <=> Putrescine. L-Ornithine <=> Putrescine + CO2 (R00670, EC 4.1.1.17). Catalysed by ornithine decarboxylase: ldc_1 (OHA_1_00841), ldc_2 (OHA_1_03503).

Reaction sequence 49
(1) L-Glutamate <=> gamma-L-Glutamyl-L-cysteine. ATP + L-Glutamate + L-Cysteine <=> ADP + Orthophosphate + gamma-L-Glutamyl-L-cysteine (R00894, EC 6.3.2.2). Catalysed by glutamate---cysteine ligase: gshA (OHA_1_01916).
(2) gamma-L-Glutamyl-L-cysteine <=> Glutathione. ATP + gamma-L-Glutamyl-L-cysteine + Glycine <=> ADP + Orthophosphate + Glutathione (R00497, EC 6.3.2.3). Catalysed by glutathione synthase: gshB (OHA_1_03570).

Reaction sequence 50
(1) (S)-Malate <=> Pyruvate + CO2. (S)-Malate + NADP+ <=> Pyruvate + CO2 + NADPH + H+ (R00216, EC 1.1.1.40). Catalysed by malate dehydrogenase (oxaloacetate-decarboxylating)(NADP+): dme (OHA_1_00938), sfcA (OHA_1_02504).
(2) Pyruvate <=> Phosphoenolpyruvate. ATP + Pyruvate + Orthophosphate <=> AMP + Phosphoenolpyruvate + Diphosphate (R00206, EC 2.7.9.1). Catalysed by pyruvate, orthophosphate dikinase: ppsA (OHA_1_00601).

Reaction sequence 51
(1) L-Proline <=> (S)-1-Pyrroline-5-carboxylate. L-Proline + Quinone <=> (S)-1-Pyrroline-5-carboxylate + Hydroquinone (R01253, EC 1.5.5.2). Catalysed by RHH-type transcriptional regulator, proline utilization regulon repressor / proline dehydrogenase / delta 1-pyrroline-5-carboxylate dehydrogenase: putA (OHA_1_02745).
(2) (S)-1-Pyrroline-5-carboxylate <=> L-Glutamate 5-semialdehyde. L-Glutamate 5-semialdehyde <=> (S)-1-Pyrroline-5-carboxylate + H2O (R03314). Non-enzymatic.
(3) L-Glutamate 5-semialdehyde <=> L-Glutamate. L-Glutamate 5-semialdehyde + NADP+ + H2O <=> L-Glutamate + NADPH + H+ (R13148, EC 1.2.1.88). Catalysed by RHH-type transcriptional regulator, proline utilization regulon repressor / proline dehydrogenase / delta 1-pyrroline-5-carboxylate dehydrogenase: putA.

Reaction sequence 52
(1) UDP-glucose <=> UDP-glucuronate. UDP-glucose + H2O + 2 NAD+ <=> UDP-glucuronate + 2 NADH + 2 H+ (R00286, EC 1.1.1.22). Catalysed by UDPglucose 6-dehydrogenase: tuaD (OHA_1_01724).
(2) UDP-glucuronate <=> UDP-D-galacturonate (R01385, EC 5.1.3.6). Catalysed by UDP-glucuronate 4-epimerase: OHA_1_01725.

Reaction sequence 53 (genes listed for only part of it)
(1) Palmitoyl-CoA <=> trans-Hexadec-2-enoyl-CoA. Palmitoyl-CoA + FAD <=> trans-Hexadec-2-enoyl-CoA + FADH2 (R01279, EC 1.3.8.7). Catalysed by acyl-CoA dehydrogenase: ydbM (OHA_1_02541), acdA (OHA_1_04296).
(2) trans-Hexadec-2-enoyl-CoA <=> (S)-3-Hydroxyhexadecanoyl-CoA. (S)-3-Hydroxyhexadecanoyl-CoA <=> trans-Hexadec-2-enoyl-CoA + H2O (R04738, EC 4.2.1.17). Catalysed by 3-hydroxyacyl-CoA dehydrogenase / enoyl-CoA hydratase / 3-hydroxybutyryl-CoA epimerase: fadJ_1 (OHA_1_02278).
(3) (S)-3-Hydroxyhexadecanoyl-CoA <=> 3-Oxopalmitoyl-CoA. (S)-3-Hydroxyhexadecanoyl-CoA + NAD+ <=> 3-Oxopalmitoyl-CoA + NADH + H+ (R04737, EC 1.1.1.35). Catalysed by 3-hydroxyacyl-CoA dehydrogenase / enoyl-CoA hydratase / 3-hydroxybutyryl-CoA epimerase: fadJ_1; 3-hydroxyacyl-CoA dehydrogenase: fadJ_2 (OHA_1_04294).
(4) 3-Oxopalmitoyl-CoA <=> Tetradecanoyl-CoA + Acetyl-CoA. Reaction R03991. No gene is listed for this step.
(5) Tetradecanoyl-CoA <=> trans-Tetradec-2-enoyl-CoA. Tetradecanoyl-CoA + FAD <=> trans-Tetradec-2-enoyl-CoA + FADH2 (R03990, EC 1.3.8.7). Catalysed by acyl-CoA dehydrogenase: ydbM, acdA.
(6) trans-Tetradec-2-enoyl-CoA <=> (S)-3-Hydroxytetradecanoyl-CoA. (S)-3-Hydroxytetradecanoyl-CoA <=> trans-Tetradec-2-enoyl-CoA + H2O (R04740, EC 4.2.1.17). Catalysed by 3-hydroxyacyl-CoA dehydrogenase / enoyl-CoA hydratase / 3-hydroxybutyryl-CoA epimerase: fadJ_1.
(7) (S)-3-Hydroxytetradecanoyl-CoA <=> 3-Oxotetradecanoyl-CoA. (S)-3-Hydroxytetradecanoyl-CoA + NAD+ <=> 3-Oxotetradecanoyl-CoA + NADH (R04739, EC 1.1.1.35). Catalysed by 3-hydroxyacyl-CoA dehydrogenase / enoyl-CoA hydratase / 3-hydroxybutyryl-CoA epimerase: fadJ_1; 3-hydroxyacyl-CoA dehydrogenase: fadJ_2.
(8) 3-Oxotetradecanoyl-CoA <=> Lauroyl-CoA + Acetyl-CoA. Reaction R03858. No gene is listed for this step.
(9) Lauroyl-CoA <=> 2-trans-Dodecenoyl-CoA. Lauroyl-CoA + FAD <=> 2-trans-Dodecenoyl-CoA + FADH2 (R03857, EC 1.3.8.7). Catalysed by acyl-CoA dehydrogenase: ydbM, acdA.
(10) 2-trans-Dodecenoyl-CoA <=> (S)-3-Hydroxydodecanoyl-CoA. (S)-3-Hydroxydodecanoyl-CoA <=> 2-trans-Dodecenoyl-CoA + H2O (R04170, EC 4.2.1.17). Catalysed by 3-hydroxyacyl-CoA dehydrogenase / enoyl-CoA hydratase / 3-hydroxybutyryl-CoA epimerase: fadJ_1.
(11) (S)-3-Hydroxydodecanoyl-CoA <=> 3-Oxododecanoyl-CoA. (S)-3-Hydroxydodecanoyl-CoA + NAD+ <=> 3-Oxododecanoyl-CoA + NADH + H+ (R04741, EC 1.1.1.35). Catalysed by 3-hydroxyacyl-CoA dehydrogenase / enoyl-CoA hydratase / 3-hydroxybutyryl-CoA epimerase: fadJ_1; 3-hydroxyacyl-CoA dehydrogenase: fadJ_2.
(12) 3-Oxododecanoyl-CoA <=> Decanoyl-CoA + Acetyl-CoA. Reaction R04742. No gene is listed for this step.
(13) Decanoyl-CoA <=> trans-Dec-2-enoyl-CoA. Decanoyl-CoA + FAD <=> trans-Dec-2-enoyl-CoA + FADH2 (R04754, EC 1.3.8.7). Catalysed by acyl-CoA dehydrogenase: ydbM, acdA.
(14) trans-Dec-2-enoyl-CoA <=> (S)-Hydroxydecanoyl-CoA. (S)-Hydroxydecanoyl-CoA <=> trans-Dec-2-enoyl-CoA + H2O (R04744, EC 4.2.1.17). Catalysed by 3-hydroxyacyl-CoA dehydrogenase / enoyl-CoA hydratase / 3-hydroxybutyryl-CoA epimerase: fadJ_1.
(15) (S)-Hydroxydecanoyl-CoA <=> 3-Oxodecanoyl-CoA. (S)-Hydroxydecanoyl-CoA + NAD+ <=> 3-Oxodecanoyl-CoA + NADH + H+ (R04743, EC 1.1.1.35). Catalysed by 3-hydroxyacyl-CoA dehydrogenase: fadJ_2.
(16) 3-Oxodecanoyl-CoA <=> Octanoyl-CoA + Acetyl-CoA. Reaction R03778. No gene is listed for this step.
(17) Octanoyl-CoA <=> trans-Oct-2-enoyl-CoA. Octanoyl-CoA + FAD <=> trans-Oct-2-enoyl-CoA + FADH2 (R03777, EC 1.3.8.7). Catalysed by acyl-CoA dehydrogenase: ydbM, acdA.
(18) trans-Oct-2-enoyl-CoA <=> (S)-3-Hydroxyoctanoyl-CoA. (S)-3-Hydroxyoctanoyl-CoA <=> trans-Oct-2-enoyl-CoA + H2O (R04746, EC 4.2.1.17). Catalysed by 3-hydroxyacyl-CoA dehydrogenase / enoyl-CoA hydratase / 3-hydroxybutyryl-CoA epimerase: fadJ_1.
(19) (S)-3-Hydroxyoctanoyl-CoA <=> 3-Oxooctanoyl-CoA. (S)-3-Hydroxyoctanoyl-CoA + NAD+ <=> 3-Oxooctanoyl-CoA + NADH + H+ (R04745, EC 1.1.1.35). Catalysed by 3-hydroxyacyl-CoA dehydrogenase / enoyl-CoA hydratase / 3-hydroxybutyryl-CoA epimerase: fadJ_1; 3-hydroxyacyl-CoA dehydrogenase: fadJ_2.
(20) 3-Oxooctanoyl-CoA <=> Hexanoyl-CoA + Acetyl-CoA. Reaction R04747. No gene is listed for this step.
(21) Hexanoyl-CoA <=> trans-Hex-2-enoyl-CoA. Hexanoyl-CoA + FAD <=> trans-Hex-2-enoyl-CoA + FADH2 (R04751, EC 1.3.8.7). Catalysed by acyl-CoA dehydrogenase: ydbM, acdA.
(22) trans-Hex-2-enoyl-CoA <=> (S)-Hydroxyhexanoyl-CoA. (S)-Hydroxyhexanoyl-CoA <=> trans-Hex-2-enoyl-CoA + H2O (R04749, EC 4.2.1.17). Catalysed by 3-hydroxyacyl-CoA dehydrogenase / enoyl-CoA hydratase / 3-hydroxybutyryl-CoA epimerase: fadJ_1.
(23) (S)-Hydroxyhexanoyl-CoA <=> 3-Oxohexanoyl-CoA. (S)-Hydroxyhexanoyl-CoA + NAD+ <=> 3-Oxohexanoyl-CoA + NADH + H+ (R04748, EC 1.1.1.35). Catalysed by 3-hydroxyacyl-CoA dehydrogenase / enoyl-CoA hydratase / 3-hydroxybutyryl-CoA epimerase: fadJ_1; 3-hydroxyacyl-CoA dehydrogenase: fadJ_2.
(24) 3-Oxohexanoyl-CoA <=> Butanoyl-CoA + Acetyl-CoA. Acetyl-CoA + Butanoyl-CoA <=> CoA + 3-Oxohexanoyl-CoA (R01177, EC 2.3.1.9). Catalysed by acetyl-CoA C-acetyltransferase: fadA (OHA_1_02279), phaA (OHA_1_02766).
(25) Butanoyl-CoA <=> Crotonoyl-CoA. Butanoyl-CoA + FAD <=> FADH2 + Crotonoyl-CoA (R01175, EC 1.3.8.7). Catalysed by acyl-CoA dehydrogenase: ydbM, acdA.
(26) Crotonoyl-CoA <=> (S)-3-Hydroxybutanoyl-CoA. (S)-3-Hydroxybutanoyl-CoA <=> Crotonoyl-CoA + H2O (R03026, EC 4.2.1.17). Catalysed by 3-hydroxyacyl-CoA dehydrogenase / enoyl-CoA hydratase / 3-hydroxybutyryl-CoA epimerase: fadJ_1.
(27) (S)-3-Hydroxybutanoyl-CoA <=> Acetoacetyl-CoA. (S)-3-Hydroxybutanoyl-CoA + NAD+ <=> Acetoacetyl-CoA + NADH + H+ (R01975, EC 1.1.1.35). Catalysed by 3-hydroxyacyl-CoA dehydrogenase / enoyl-CoA hydratase / 3-hydroxybutyryl-CoA epimerase: fadJ_1; 3-hydroxyacyl-CoA dehydrogenase: fadJ_2.
(28) Acetoacetyl-CoA <=> Acetyl-CoA. 2 Acetyl-CoA <=> CoA + Acetoacetyl-CoA (R00238, EC 2.3.1.9). Catalysed by acetyl-CoA C-acetyltransferase: fadA, phaA.

Reaction sequence 54 (genes listed for only part of it)
(1) Acetyl-CoA <=> Acetoacetyl-CoA. Reaction R00238 (fadA, phaA), as in step 28 of reaction sequence 53.
(2) Acetoacetyl-CoA <=> (R)-3-Hydroxybutanoyl-CoA. (R)-3-Hydroxybutanoyl-CoA + NADP+ <=> Acetoacetyl-CoA + NADPH + H+ (R01977, EC 1.1.1.36). Catalysed by acetoacetyl-CoA reductase: phaB (OHA_1_02767).
(3) (R)-3-Hydroxybutanoyl-CoA <=> Crotonoyl-CoA. (R)-3-Hydroxybutanoyl-CoA <=> Crotonoyl-CoA + H2O (R03027, EC 4.2.1.55). Catalysed by 3-hydroxybutyryl-CoA dehydratase: croR (OHA_1_01877).
(4) Crotonoyl-CoA <=> (2S)-Ethylmalonyl-CoA. (2S)-Ethylmalonyl-CoA + NADP+ <=> Crotonoyl-CoA + CO2 + NADPH + H+ (R09291, EC 1.3.1.85). Catalysed by crotonyl-CoA carboxylase/reductase: ccrA (OHA_1_02831).
(5) (2S)-Ethylmalonyl-CoA <=> (2R)-Ethylmalonyl-CoA (R09979, EC 5.1.99.1). Catalysed by methylmalonyl-CoA/ethylmalonyl-CoA epimerase: gloA.
(6) (2R)-Ethylmalonyl-CoA <=> (2S)-Methylsuccinyl-CoA (R09292, EC 5.4.99.63). Catalysed by ethylmalonyl-CoA mutase: meaA (OHA_1_02830).
(7) (2S)-Methylsuccinyl-CoA <=> 2-Methylfumaryl-CoA. (2S)-Methylsuccinyl-CoA + Electron-transferring flavoprotein <=> 2-Methylfumaryl-CoA + Reduced electron-transferring flavoprotein (R09293, EC 1.3.8.12). Catalysed by (2S)-methylsuccinyl-CoA dehydrogenase: ibd2 (OHA_1_02835).
(8) 2-Methylfumaryl-CoA <=> L-erythro-3-Methylmalyl-CoA. L-erythro-3-Methylmalyl-CoA <=> 2-Methylfumaryl-CoA + H2O (R05076, EC 4.2.1.148). Catalysed by 2-methylfumaryl-CoA hydratase: meaC (OHA_1_03194).
(9) L-erythro-3-Methylmalyl-CoA <=> Propanoyl-CoA + Glyoxylate. Propanoyl-CoA + Glyoxylate <=> L-erythro-3-Methylmalyl-CoA (R00934, EC 4.1.3.24). Catalysed by malyl-CoA/(S)-citramalyl-CoA lyase: mcl (OHA_1_00681), citE (OHA_1_00777).
(10) Glyoxylate <=> L-Malyl-CoA. L-Malyl-CoA <=> Acetyl-CoA + Glyoxylate (R00473, EC 4.1.3.24). Catalysed by malyl-CoA/(S)-citramalyl-CoA lyase: mcl, citE.
(11) L-Malyl-CoA <=> (S)-Malate. Reaction R10612. No gene is listed for this step.
(12) From the product of step 9: Propanoyl-CoA <=> (S)-Methylmalonyl-CoA. Reaction R01859 (pccA, pccB), as in step 1 of reaction sequence 38.
(13) (S)-Methylmalonyl-CoA <=> (R)-Methylmalonyl-CoA. Reaction R02765 (gloA), as in step 2 of reaction sequence 38.
(14) (R)-Methylmalonyl-CoA <=> Succinyl-CoA. Reaction R00833 (mcmA, mcmB), as in step 3 of reaction sequence 38.

Reaction sequence 55 (genes listed for only part of it)
(1) CO2 + D-Ribulose 1,5-bisphosphate <=> 3-Phospho-D-glycerate. Reaction R00024. No gene is listed for this step.
(2) 3-Phospho-D-glycerate <=> 3-Phospho-D-glyceroyl phosphate. Reaction R01512 (pgk), as in step 7 of reaction sequence 7.
(3) 3-Phospho-D-glyceroyl phosphate <=> D-Glyceraldehyde 3-phosphate. Reaction R01061 (gapA), as in step 6 of reaction sequence 7.
(4) D-Glyceraldehyde 3-phosphate <=> Glycerone phosphate. Reaction R01015 (tpiA), as in step 5 of reaction sequence 7.
(5) D-Glyceraldehyde 3-phosphate + Glycerone phosphate <=> D-Fructose 1,6-bisphosphate. Reaction R01068 (fba), as in step 4 of reaction sequence 7.
(6) D-Fructose 1,6-bisphosphate <=> D-Fructose 6-phosphate. Reaction R00762 (fbp, glpX), as in step 8 of reaction sequence 9.
(7) D-Fructose 6-phosphate + D-Glyceraldehyde 3-phosphate <=> D-Erythrose 4-phosphate + D-Xylulose 5-phosphate. Reaction R01067 (tktA), as in step 1 of reaction sequence 22.
(8) D-Erythrose 4-phosphate + Glycerone phosphate <=> Sedoheptulose 1,7-bisphosphate. Sedoheptulose 1,7-bisphosphate <=> Glycerone phosphate + D-Erythrose 4-phosphate (R01829, EC 4.1.2.13). Catalysed by fructose-bisphosphate aldolase, class II: fba.
(9) From the product of step 7: D-Erythrose 4-phosphate + D-Fructose 6-phosphate <=> Sedoheptulose 7-phosphate + D-Glyceraldehyde 3-phosphate. Reaction R08575 (tal), as in step 2 of reaction sequence 22.
(10) From the product of step 8: Sedoheptulose 1,7-bisphosphate <=> Sedoheptulose 7-phosphate. Sedoheptulose 1,7-bisphosphate + H2O <=> Sedoheptulose 7-phosphate + Orthophosphate (R01845, EC 3.1.3.11, 3.1.3.37). Catalysed by fructose-1,6-bisphosphatase II / sedoheptulose-1,7-bisphosphatase: glpX.
(11) Sedoheptulose 7-phosphate + D-Glyceraldehyde 3-phosphate <=> D-Ribose 5-phosphate + D-Xylulose 5-phosphate. Reaction R01641 (tktA), as in step 3 of reaction sequence 22.
(12) D-Ribose 5-phosphate <=> D-Ribulose 5-phosphate. Reaction R01056 (rpiA), as in step 5 of reaction sequence 22.
(13) From the product of step 11: D-Xylulose 5-phosphate <=> D-Ribulose 5-phosphate. Reaction R01529 (rpe_1, rpe), as in step 4 of reaction sequence 22.
(14) D-Ribulose 5-phosphate <=> D-Ribulose 1,5-bisphosphate. ATP + D-Ribulose 5-phosphate <=> ADP + D-Ribulose 1,5-bisphosphate (R01523, EC 2.7.1.19). Catalysed by phosphoribulokinase: prkB (OHA_1_04310).

Reaction sequence 56 (genes listed for only part of it)
(1) Acetyl-CoA <=> Pyruvate. Reaction R01196 (porA, porB, padE), as in the alternative to steps 1-3 of reaction sequence 41.
(2) Pyruvate <=> Phosphoenolpyruvate. Reaction R00206 (ppsA), as in step 2 of reaction sequence 50.
(3) Phosphoenolpyruvate <=> Oxaloacetate. Orthophosphate + Oxaloacetate <=> H2O + Phosphoenolpyruvate + CO2 (R00345, EC 4.1.1.31). Catalysed by phosphoenolpyruvate carboxylase: ppc (OHA_1_02097).
* Alternative to steps 2-3: Pyruvate <=> Oxaloacetate. ATP + Pyruvate + HCO3- <=> ADP + Orthophosphate + Oxaloacetate (R00344, EC 6.4.1.1). Catalysed by pyruvate carboxylase: cfiB (OHA_1_02911).
(4) Oxaloacetate <=> (S)-Malate. Reaction R00342 (mdh), as in step 10 of reaction sequence 2.
(5) (S)-Malate <=> Fumarate. Reaction R01082 (ttdA), as in step 9 of reaction sequence 2.
(6) Fumarate <=> Succinate. Reaction R02164 (sdhA, sdhB, sdhC, sdhD), as in step 8 of reaction sequence 2.
(7) Succinate <=> Succinyl-CoA. Reaction R00405 (sucD, sucC), as in step 7 of reaction sequence 2.
(8) Succinyl-CoA <=> 2-Oxoglutarate. Reaction R01197. No gene is listed for this step.
(9) 2-Oxoglutarate <=> Isocitrate. Reaction R00267 (icd), as in step 3 of reaction sequence 2.
(10) Isocitrate <=> cis-Aconitate. Reaction R01900 (acnA), as in step 2 of reaction sequence 2.
(11) cis-Aconitate <=> Citrate. Reaction R01325 (acnA), as in step 2 of reaction sequence 2.
(12) Citrate <=> (3S)-Citryl-CoA. Reaction R01322. No gene is listed for this step.
(13) (3S)-Citryl-CoA <=> Oxaloacetate + Acetyl-CoA. Reaction R00354. No gene is listed for this step.

Reaction sequence 57
(1) Uroporphyrinogen III <=> Precorrin 2. 2 S-Adenosyl-L-methionine + Uroporphyrinogen III <=> 2 S-Adenosyl-L-homocysteine + Precorrin 2 (R03194, EC 2.1.1.107). Catalysed by uroporphyrin-III C-methyltransferase / precorrin-2 dehydrogenase / sirohydrochlorin ferrochelatase: cysG (OHA_1_02052).
(2) Precorrin 2 <=> Precorrin 3A. S-Adenosyl-L-methionine + Precorrin 2 <=> S-Adenosyl-L-homocysteine + Precorrin 3A + H+ (R03948, EC 2.1.1.130). Catalysed by precorrin-2/cobalt-factor-2 C20-methyltransferase: cobI (OHA_1_04102).
(3) Precorrin 3A <=> Precorrin 3B. Precorrin 3A + Oxygen + NADH + H+ <=> Precorrin 3B + NAD+ + H2O (R05217, EC 1.14.13.83). Catalysed by precorrin-3B synthase: OHA_1_04104.
(4) Precorrin 3B <=> Precorrin 4. S-Adenosyl-L-methionine + Precorrin 3B <=> S-Adenosyl-L-homocysteine + Precorrin 4 (R05180, EC 2.1.1.131). Catalysed by precorrin-3B C17-methyltransferase / cobalt-factor III methyltransferase: cobJ (OHA_1_04101).
(5) Precorrin 4 <=> Precorrin 5. S-Adenosyl-L-methionine + Precorrin 4 <=> S-Adenosyl-L-homocysteine + Precorrin 5 (R05181, EC 2.1.1.133). Catalysed by precorrin-4/cobalt-precorrin-4 C11-methyltransferase: cobM (OHA_1_04097).
(6) Precorrin 5 <=> Precorrin 6X. Precorrin 6X + Acetate + S-Adenosyl-L-homocysteine <=> Precorrin 5 + S-Adenosyl-L-methionine + H2O (R05219, EC 2.1.1.152). Catalysed by precorrin-6A synthase: OHA_1_04094.
(7) Precorrin 6X <=> Precorrin 6Y. Precorrin 6Y + NADP+ <=> Precorrin 6X + NADPH + H+ (R05150, EC 1.3.1.54). Catalysed by precorrin-6A/cobalt-precorrin-6A reductase: cobK (OHA_1_04100).

This pathway is Metabolic pathways - Pleomorphomonas sp. SM30.
KEGG pathway pleo01100
